One subsystem of AGORA2 Staphylococcus sp HGB0015, a genome-scale metabolic model of Staphylococcus sp HGB0015, version 2.01: 8 reactions and 8 genes.

- L-Glutamate 1-semialdehyde <-> 5-Amino-4-oxopentanoate in the cytosol. glutamate-1-semialdehyde aminotransferase (EC 5.4.3.8), encoded by HMPREF1208_RS06195 or HMPREF1208_RS05100. MetaNetX MNXR2422.
- 2 5-Amino-4-oxopentanoate -> 2 Water + proton + Porphobilinogen in the cytosol. Porphobilinogen Synthase (EC 4.2.1.24), encoded by HMPREF1208_RS05105. Rhea 24067; KEGG R00036; MetaNetX MNXR103095.
- Water + 4 Porphobilinogen -> Hydroxymethylbilane + 4 Ammonium in the cytosol. Hydroxymethylbilane Synthase (EC 2.5.1.61, 4.3.1.8), encoded by HMPREF1208_RS05115. Rhea 13188; KEGG R00084; MetaNetX MNXR100658.
- Hydroxymethylbilane -> Water + Uroporphyrinogen III in the cytosol. Uroporphyrinogen-Iii Synthase (EC 4.2.1.75), encoded by HMPREF1208_RS05110. KEGG R03165; MetaNetX MNXR105139.
- 4 proton + Uroporphyrinogen III -> 4 Carbon dioxide + Coproporphyrinogen III in the cytosol. Uroporphyrinogen Decarboxylase (Uroporphyrinogen Iii) (EC 4.1.1.37), encoded by HMPREF1208_RS05880. KEGG R03197; MetaNetX MNXR105140.
- Farnesyl diphosphate + Water + Protoheme -> Heme O + Diphosphate in the cytosol. Heme O synthase (EC 2.5.1.-), encoded by HMPREF1208_RS02555. MetaNetX MNXR83103.
- 3 O2 + 2 Protoporphyrinogen IX -> 6 Water + 2 Protoporphyrin in the cytosol. protoporphyrin hydrolase (EC 1.3.3.4), encoded by HMPREF1208_RS05870. MetaNetX MNXR69777.
- UroporphyrinogenI + 4 proton -> 4 Carbon dioxide + Coproporphyrinogen I in the cytosol. uroporphyrinogen decarboxylase (uroporphyrinogen I) (EC 4.1.1.37), encoded by HMPREF1208_RS05880. MetaNetX MNXR5289.

Subsystem: Heme synthesis